One subsystem of Generated by homology with MetaCyc database (JunGeng/Microbiota-D3), a genome-scale metabolic model of Acidaminococcus fermentans DSM 20731: 4 reactions and 4 genes.

reaction | equation | compartment | EC | gene rule | PMID
L-aspartate oxidase | L-aspartate + oxygen => hydrogen peroxide + 2-iminosuccinate + H+ | system | 1.4.3.16 | nadB [WP_012938301.1] | -
quinolinate synthase | glycerone phosphate + 2-iminosuccinate => phosphate + quinolinate + 2 H2O | system | 2.5.1.72 | nadA [WP_012938300.1] | -
quinolinate phosphoribosyl transferase (decarboxylating);quinolinate phosphoribosyltransferase (decarboxylating);nicotinate-nucleotide pyrophosphorylase | 2 H+ + 5-phospho-alpha-D-ribose 1-diphosphate + quinolinate => CO2 + beta-nicotinate D-ribonucleotide + diphosphate | system | 2.4.2.19 | nadC [WP_012938302.1] | -
nicotinate mononucleotide adenylyltransferase;nicotinate-mononucleotide adenylyltransferase;nicotinamide mononucleotide adenylyltransferase;nicotinate nucleotide adenylyltransferase | ATP + beta-nicotinate D-ribonucleotide + H+ => nicotinate adenine dinucleotide + diphosphate | system | 2.7.7.18 | nadD [WP_012937541.1] | -

Subsystem: NAD de novo biosynthesis I (from aspartate)